Arginine and proline metabolism in Lactobacillus delbrueckii subsp. lactis
Subsystem of Lactobacillus delbrueckii subsp. lactis strain KCCM 34717 (Tjmoutinho/Lactobacillus), a genome-scale metabolic model of Lactobacillus delbrueckii subsp. lactis. It holds 15 reactions and 15 genes.
The model file names no subsystems; reactions are grouped by the subsystem or pathway that their identifiers have in BiGG, VMH, KEGG or MetaCyc, so a group may be only a fragment of its pathway.

1. ATP:L-glutamate 5-phosphotransferase, EC 2.7.2.11
   ATP + L-Glutamate ⇌ ADP + L-Glutamyl 5-phosphate  (cytosol)
   Genes: 29397_._15_._peg_._997

2. L-glutamate-5-semialdehyde:NADP+ 5-oxidoreductase (phosphorylating), EC 1.2.1.41
   NADPH + H+ + L-Glutamyl 5-phosphate → NADP + Phosphate + L-Glutamate5-semialdehyde  (cytosol)
   Genes: 29397_._15_._peg_._998

3. L-glutamate 5-semialdehyde dehydratase (spontaneous)
   L-Glutamate5-semialdehyde → H2O + H+ + 1-Pyrroline-5-carboxylate  (cytosol)

4. L-Proline:NADP+ 5-oxidoreductase, EC 1.5.1.2
   NADP + L-Proline ⇌ NADPH + 2 H+ + 1-Pyrroline-5-carboxylate  (cytosol)
   Genes: 29397_._15_._peg_._999

5. L-Proline:NAD+ 5-oxidoreductase, EC 1.5.1.2
   NAD + L-Proline ⇌ NADH + 2 H+ + 1-Pyrroline-5-carboxylate  (cytosol)
   Genes: 29397_._15_._peg_._999

6. L-Ornithine:2-oxo-acid aminotransferase, EC 2.6.1.13
   L-Glutamate + L-Glutamate5-semialdehyde → 2-Oxoglutarate + Ornithine  (cytosol)

7. L-ornithine carboxy-lyase (putrescine-forming), EC 4.1.1.17
   Ornithine + H+ → CO2 + Putrescine  (cytosol)
   Genes: 29397_._15_._peg_._1267 or 29397_._15_._peg_._609

8. Carbamoyl-phosphate:L-ornithine carbamoyltransferase, EC 2.1.3.3
   Ornithine + Carbamoylphosphate → Phosphate + H+ + Citrulline  (cytosol)
   Genes: 29397_._15_._peg_._15 or 29397_._15_._peg_._2266

9. Creatinine iminohydrolase, EC 3.5.4.1, 3.5.4.21
   H2O + H+ + Creatinine ⇌ NH3 + N-Methylhydantoin  (cytosol)
   Genes: 29397_._15_._peg_._1975

10. 1-Pyrroline-4-hydroxy-2-carboxylate aminohydrolase (decyclizing), EC 3.5.4.22
   NH3 + 2,5-Dioxopentanoate → H2O + H+ + 1-Pyrroline-4-hydroxy-2-carboxylate  (cytosol)
   Genes: 29397_._15_._peg_._1973

11. gamma-glutamyl-gamma aminobutyric acid dehydrogenase, EC 1.2.1.-
   H2O + NADP + gamma-glutamyl-gamma-butyraldehyde → NADPH + 2 H+ + gamma-Glutamyl-GABA  (cytosol)
   Genes: 29397_._15_._peg_._508

12. L-Arginine iminohydrolase, EC 3.5.3.6
   H2O + L-Arginine → NH3 + Citrulline  (cytosol)
   Genes: (29397_._15_._peg_._17 or 29397_._15_._peg_._2269 or 29397_._15_._peg_._2270 or 29397_._15_._peg_._2271 or 29397_._15_._peg_._2272) or (29397_._15_._peg_._17 or 29397_._15_._peg_._2269 or 29397_._15_._peg_._2270 or 29397_._15_._peg_._2271 or 29397_._15_._peg_._2272)

13. 4-aminobutanal:NAD+ 1-oxidoreductase, EC 1.2.1.-, 1.2.1.19, 1.2.1.3
   H2O + NAD + 4-Aminobutanal → NADH + 2 H+ + GABA  (cytosol)
   Genes: 29397_._15_._peg_._508

14. rxn05126, EC 1.2.1.-
   H2O + NAD + gamma-glutamyl-gamma-butyraldehyde → NADH + 2 H+ + gamma-Glutamyl-GABA  (cytosol)
   Genes: 29397_._15_._peg_._508

15. N2-succinyl-L-arginine iminohydrolase (decarboxylating), EC 2.6.1.69, 3.5.3.23
   2 H2O + 2 H+ + N2-Succinyl-L-arginine → CO2 + 2 NH3 + N2-Succinyl-L-ornithine  (cytosol)
   Genes: 29397_._15_._peg_._17 or 29397_._15_._peg_._2269 or 29397_._15_._peg_._2270 or 29397_._15_._peg_._2271 or 29397_._15_._peg_._2272

Genes: 29397_._15_._peg_._997, 29397_._15_._peg_._1975, 29397_._15_._peg_._1267, 29397_._15_._peg_._609, 29397_._15_._peg_._1973, 29397_._15_._peg_._508, 29397_._15_._peg_._17, 29397_._15_._peg_._2269, 29397_._15_._peg_._2270, 29397_._15_._peg_._2271, 29397_._15_._peg_._2272, 29397_._15_._peg_._999, 29397_._15_._peg_._998, 29397_._15_._peg_._15, 29397_._15_._peg_._2266